Bacteroides_carvme_gapfilled_arul (Aruldoss-Immanuel/Community_model): Sulfur metabolism
Organism: an organism or community that the file does not name
3 reactions and 3 genes.
The model file names no subsystems; reactions are grouped by the subsystem or pathway that their identifiers have in BiGG, VMH, KEGG or MetaCyc, so a group may be only a fragment of its pathway.

1. Adenosine 5'-phosphosulfate reductase; (APSR), EC 1.8.4.10
   Adenosine 5'-phosphosulfate + Reduced thioredoxin => AMP + 2 H+ + Sulfite + Oxidized thioredoxin  (cytosol)
   Genes: QMW84687_1 or QMW88286_1

2. Metanesulfonate reductase  NADPH2 (MSULR), EC 1.8.2.2
   Methanethiol + 3 H2O + 3 NADP+ <=> 4 H+ + Methanesulfonate + 3 NADPH  (cytosol)

3. Sulfite reductase (menaquinol) periplasmic (SULR2pp)
   2 H+ [periplasm] + 3 Menaquinol 8 [cytosol] + Sulfite [periplasm] => 3 H2O [periplasm] + Hydrogen sulfide [periplasm] + 3 Menaquinone 8 [cytosol]
   Genes: QMW88409_1

Genes: QMW84687_1, QMW88286_1, QMW88409_1